Cardiolipin Biosynthesis CL(18:1(9Z)/16:1(9Z)/22:6(4Z,7Z,10Z,13Z,16Z,19Z)/16:1(9Z)) (SMP0094419, PW095440)

Organism: Rattus norvegicus
Category: Metabolic

Steps:
1. NADH + Dihydroxyacetone phosphate + Hydrogen Ion => NAD + Glycerol 3-phosphate; catalysed by Glycerol-3-phosphate dehydrogenase [NAD(+)], cytoplasmic (Gpd1l)
2. Oleoyl-CoA + Glycerol 3-phosphate => Coenzyme A + LPA(18:1(9Z)/0:0); catalysed by Glycerol-3-phosphate acyltransferase 2, mitochondrial (Gpat2)
3. LPA(18:1(9Z)/0:0) + Palmitoleyl-CoA => Coenzyme A + PA(18:1(9Z)/16:1(9Z)); catalysed by 1-acylglycerol-3-phosphate O-acyltransferase 1
4. Transport: PA(18:1(9Z)/16:1(9Z)) [Mitochondrial Outer Membrane] => PA(18:1(9Z)/16:1(9Z)) [Mitochondrial Inner Membrane]
5. PA(18:1(9Z)/16:1(9Z)) + Cytidine triphosphate => CDP-DG(18:1(9Z)/16:1(9Z)) + Pyrophosphate; catalysed by Phosphatidate cytidylyltransferase (Cds2); EC 2.7.7.41
6. CDP-DG(18:1(9Z)/16:1(9Z)) + Glycerol 3-phosphate => Cytidine monophosphate + PGP(18:1(9Z)/16:1(9Z)); catalysed by CDP-diacylglycerol--glycerol-3-phosphate 3-phosphatidyltransferase (Pgs1); EC 2.7.8.5
7. PGP(18:1(9Z)/16:1(9Z)) + Water => PG(18:1(9Z)/16:1(9Z)) + Phosphate; catalysed by Phosphatidylglycerophosphatase and protein-tyrosine phosphatase 1 (Ptpmt1)
8. PG(18:1(9Z)/16:1(9Z)) + CDP-DG(22:6(4Z,7Z,10Z,13Z,16Z,19Z)/16:1(9Z)) => Cytidine monophosphate + CL(18:1(9Z)/16:1(9Z)/22:6(4Z,7Z,10Z,13Z,16Z,19Z)/16:1(9Z)); catalysed by Cardiolipin synthase (CMP-forming) (Crls1)

Linked pathways:
Glycolysis via Dihydroxyacetone phosphate

Proteins:
Phosphatidate cytidylyltransferase (Cds2, G3V8W2); Phosphatidylglycerophosphatase and protein-tyrosine phosphatase 1 (Ptpmt1, G3V7B6); CDP-diacylglycerol--glycerol-3-phosphate 3-phosphatidyltransferase (Pgs1, D4A5W8); Cardiolipin synthase (CMP-forming) (Crls1, Q5U2V5); Glycerol-3-phosphate dehydrogenase [NAD(+)] (Gpd1l, D3ZAP9); Glycerol-3-phosphate acyltransferase 2, mitochondrial (Gpat2, D3ZI76); 1-acylglycerol-3-phosphate O-acyltransferase 1

Metabolites:
CDP-DG(18:1(9Z)/16:1(9Z)); CDP-DG(22:6(4Z,7Z,10Z,13Z,16Z,19Z)/16:1(9Z)); CL(18:1(9Z)/16:1(9Z)/22:6(4Z,7Z,10Z,13Z,16Z,19Z)/16:1(9Z)); Coenzyme A; Cytidine monophosphate; Cytidine triphosphate; Dihydroxyacetone phosphate; Glycerol 3-phosphate; Hydrogen Ion; LPA(18:1(9Z)/0:0); NAD; NADH; Oleoyl-CoA; PA(18:1(9Z)/16:1(9Z)); PG(18:1(9Z)/16:1(9Z)); PGP(18:1(9Z)/16:1(9Z)); Palmitoleyl-CoA; Phosphate; Pyrophosphate; Water

Summary:
Cardiolipin (CL) is an important component of the inner mitochondrial membrane where it constitutes about 20% of the total lipid composition. It is essential for the optimal function of numerous enzymes that are involved in mitochondrial energy metabolism (Wikipedia). Cardiolipin biosynthesis occurs mainly in the mitochondria, but there also exists an alternative synthesis route for CDP-diacylglycerol that takes place in the endoplasmic reticulum. This second route may supplement this pathway. All membrane-localized enzymes are coloured dark green in the image. First, dihydroxyacetone phosphate (or glycerone phosphate) from glycolysis is used by the cytosolic enzyme glycerol-3-phosphate dehydrogenase [NAD(+)] to synthesize sn-glycerol 3-phosphate. Second, the mitochondrial outer membrane enzyme glycerol-3-phosphate acyltransferase esterifies an acyl-group to the sn-1 position of sn-glycerol 3-phosphate to form 1-acyl-sn-glycerol 3-phosphate (lysophosphatidic acid or LPA). Third, the enzyme 1-acyl-sn-glycerol-3-phosphate acyltransferase converts LPA into phosphatidic acid (PA or 1,2-diacyl-sn-glycerol 3-phosphate) by esterifying an acyl-group to the sn-2 position of the glycerol backbone. PA is then transferred to the inner mitochondrial membrane to continue cardiolipin synthesis. Fourth, magnesium-dependent phosphatidate cytidylyltransferase catalyzes the conversion of PA into CDP-diacylglycerol. Fifth, CDP-diacylglycerol--glycerol-3-phosphate 3-phosphatidyltransferase synthesizes phosphatidylglycerophosphate (PGP). Sixth, phosphatidylglycerophosphatase and protein-tyrosine phosphatase dephosphorylates PGP to form phosphatidylglycerol (PG). Last, cardiolipin synthase catalyzes the synthesis of cardiolipin by transferring a phosphatidyl group from a second CDP-diacylglycerol to PG. It requires a divalent metal cation cofactor.